Pathway: Riboflavin metabolism - Pseudomonas aeruginosa B18
KEGG pathway sech00740
Organism: Pseudomonas aeruginosa B18 (Prokaryotes > Bacteria > other Gammaproteobacteria > Pseudomonas)
The steps and any description are KEGG's general ones. This genome's genes are matched to them by orthology.
Class: Metabolism > Metabolism of cofactors and vitamins

[Riboflavin biosynthesis, plants and bacteria, GTP => riboflavin/FMN/FAD (module M00125, complete in this genome)]
(1) GTP => 2,5-Diamino-6-(5-phospho-D-ribosylamino)pyrimidin-4(3H)-one. GTP + 4 H2O <=> Formate + 2,5-Diamino-6-(5-phospho-D-ribosylamino)pyrimidin-4(3H)-one + 2 Orthophosphate (R00425, EC 3.5.4.25). Catalysed by GTP cyclohydrolase II: B18_03340; 3,4-dihydroxy 2-butanone 4-phosphate synthase / GTP cyclohydrolase II: B18_03375.
(2) 2,5-Diamino-6-(5-phospho-D-ribosylamino)pyrimidin-4(3H)-one => 5-Amino-6-(5'-phosphoribosylamino)uracil. 2,5-Diamino-6-(5-phospho-D-ribosylamino)pyrimidin-4(3H)-one + H2O <=> 5-Amino-6-(5'-phosphoribosylamino)uracil + Ammonia (R03459, EC 3.5.4.26). Catalysed by diaminohydroxyphosphoribosylaminopyrimidine deaminase / 5-amino-6-(5-phosphoribosylamino)uracil reductase: B18_03385.
(3) 5-Amino-6-(5'-phosphoribosylamino)uracil => 5-Amino-6-(5'-phospho-D-ribitylamino)uracil. 5-Amino-6-(5'-phospho-D-ribitylamino)uracil + NADP+ <=> 5-Amino-6-(5'-phosphoribosylamino)uracil + NADPH + H+ (R03458, EC 1.1.1.193). Catalysed by diaminohydroxyphosphoribosylaminopyrimidine deaminase / 5-amino-6-(5-phosphoribosylamino)uracil reductase: B18_03385.
(4) 5-Amino-6-(5'-phospho-D-ribitylamino)uracil => 5-Amino-6-(1-D-ribitylamino)uracil. 5-Amino-6-(5'-phospho-D-ribitylamino)uracil + H2O <=> 5-Amino-6-(1-D-ribitylamino)uracil + Orthophosphate (R07280, EC 3.1.3.104). Catalysed by FMN hydrolase / 5-amino-6-(5-phospho-D-ribitylamino)uracil phosphatase: B18_09390.
(5) New starting compound: D-Ribulose 5-phosphate => L-3,4-Dihydroxybutan-2-one 4-phosphate. D-Ribulose 5-phosphate <=> L-3,4-Dihydroxybutan-2-one 4-phosphate + Formate (R07281, EC 4.1.99.12). Catalysed by 3,4-dihydroxy 2-butanone 4-phosphate synthase / GTP cyclohydrolase II: B18_03375.
(6) 5-Amino-6-(1-D-ribitylamino)uracil + L-3,4-Dihydroxybutan-2-one 4-phosphate => 6,7-Dimethyl-8-(D-ribityl)lumazine. 5-Amino-6-(1-D-ribitylamino)uracil + L-3,4-Dihydroxybutan-2-one 4-phosphate <=> 6,7-Dimethyl-8-(D-ribityl)lumazine + 2 H2O + Orthophosphate (R04457, EC 2.5.1.78). Catalysed by 6,7-dimethyl-8-ribityllumazine synthase: B18_03370.
(7) 6,7-Dimethyl-8-(D-ribityl)lumazine => Riboflavin. 2 6,7-Dimethyl-8-(D-ribityl)lumazine <=> Riboflavin + 5-Amino-6-(1-D-ribitylamino)uracil (R00066, EC 2.5.1.9). Catalysed by riboflavin synthase: B18_03380.
(8) Riboflavin => FMN. ATP + Riboflavin <=> ADP + FMN (R00549, EC 2.7.1.26). Catalysed by riboflavin kinase / FMN adenylyltransferase: B18_13220.
(9) FMN => FAD. ATP + FMN <=> Diphosphate + FAD (R00161, EC 2.7.7.2). Catalysed by riboflavin kinase / FMN adenylyltransferase: B18_13220.

[Further reactions]
FMN => Riboflavin. FMN + H2O <=> Riboflavin + Orthophosphate (R00548, EC 3.1.3.102, 3.1.3.2). Catalysed by acid phosphatase (class A): B18_06935; FMN hydrolase / 5-amino-6-(5-phospho-D-ribitylamino)uracil phosphatase: B18_09390.
FMN => Reduced FMN. Reduced FMN + NAD+ <=> FMN + NADH + H+ (R05705, EC 1.5.1.36). Catalysed by flavin reductase (NADH): B18_03565.
Reduced FMN => Dimethylbenzimidazole. Reduced FMN + Oxygen <=> Dimethylbenzimidazole + D-Erythrose 4-phosphate + H2O (R09083, EC 1.13.11.79). Catalysed by 5,6-dimethylbenzimidazole synthase: B18_18110.
Dimethylallyl phosphate + Reduced FMN => Prenylated FMNH2. Dimethylallyl phosphate + Reduced FMN <=> Prenylated FMNH2 + Orthophosphate (R11225, EC 2.5.1.129). Catalysed by flavin prenyltransferase: B18_03130.
FMN => Reduced FMN. Reduced FMN + NADP+ <=> FMN + NADPH + H+ (R05706, EC 1.5.1.38). Catalysed by FMN reductase: B18_00285, B18_23860.
Riboflavin => Reduced riboflavin. Reduced riboflavin + NAD+ <=> Riboflavin + NADH + H+ (R09750, EC 1.5.1.36). Catalysed by flavin reductase (NADH): B18_03565.
FAD => FADH2. FADH2 + NAD+ <=> FAD + NADH + H+ (R09748, EC 1.5.1.36). Catalysed by flavin reductase (NADH): B18_03565.
Dimethylallyl diphosphate => Dimethylallyl phosphate. Dimethylallyl diphosphate + H2O <=> Dimethylallyl phosphate + Orthophosphate (R12896, EC 3.6.1.-). Catalysed by ADP-ribose diphosphatase: B18_10990.

[Modules complete in this genome]
Riboflavin biosynthesis, plants and bacteria, GTP => riboflavin/FMN/FAD (M00125)
